Lactobacillus plantarum strain NCU116 (Tjmoutinho/Lactobacillus): Glycine, serine and threonine metabolism
Organism: Lactiplantibacillus plantarum
21 reactions and 29 genes.
The model file names no subsystems; reactions are grouped by the subsystem or pathway that their identifiers have in BiGG, VMH, KEGG or MetaCyc, so a group may be only a fragment of its pathway.

reaction | equation | compartment | EC | gene rule | PMID
rxn00337_c: ATP:L-aspartate 4-phosphotransferase | ATP + L-Aspartate <-> ADP + 4-Phospho-L-aspartate | cytosol | 2.7.2.4 | (1590_._269_._peg_._2269 or 1590_._269_._peg_._344) or 1590_._269_._peg_._672 | -
rxn01643_c: L-Aspartate-4-semialdehyde:NADP+ oxidoreductase (phosphorylating) | NADPH + H+ + 4-Phospho-L-aspartate -> NADP + Phosphate + L-Aspartate4-semialdehyde | cytosol | 1.2.1.11 | 1590_._269_._peg_._2056 or 1590_._269_._peg_._2056 | -
rxn01301_c: L-Homoserine:NAD+ oxidoreductase | NAD + L-Homoserine <-> NADH + H+ + L-Aspartate4-semialdehyde | cytosol | 1.1.1.3 | (1590_._269_._peg_._2084 or 1590_._269_._peg_._633) or (1590_._269_._peg_._2084 or 1590_._269_._peg_._633) | -
rxn01302_c: L-Homoserine:NADP+ oxidoreductase | NADP + L-Homoserine <-> NADPH + H+ + L-Aspartate4-semialdehyde | cytosol | 1.1.1.3 | (1590_._269_._peg_._2084 or 1590_._269_._peg_._633) or (1590_._269_._peg_._2084 or 1590_._269_._peg_._633) | -
rxn01102_c: ATP:(R)-glycerate 3-phosphotransferase | ATP + Glycerate <-> ADP + H+ + 3-Phosphoglycerate | cytosol | 2.7.1.31 | 1590_._269_._peg_._1475 | -
rxn01101_c: 3-Phospho-D-glycerate:NAD+ 2-oxidoreductase | NAD + 3-Phosphoglycerate <-> NADH + H+ + 3-Phosphonooxypyruvate | cytosol | 1.1.1.95 | 1590_._269_._peg_._1874 or 1590_._269_._peg_._937 | -
rxn02914_c: 3-Phosphoserine:2-oxoglutarate aminotransferase | 2-Oxoglutarate + phosphoserine <-> L-Glutamate + 3-Phosphonooxypyruvate | cytosol | 2.6.1.52 | 1590_._269_._peg_._936 | -
rxn01013_c: D-Glycerate:NADP+ 2-oxidoreductase | NADP + Glycerate <-> NADPH + H+ + Hydroxypyruvate | cytosol | 1.1.1.79, 1.1.1.81 | 1590_._269_._peg_._509 or 1590_._269_._peg_._509 | -
rxn01011_c: D-Glycerate:NAD+ 2-oxidoreductase | NAD + Glycerate <-> NADH + H+ + Hydroxypyruvate | cytosol | 1.1.1.26, 1.1.1.29, 1.1.1.81 | 1590_._269_._peg_._509 or 1590_._269_._peg_._509 or 1590_._269_._peg_._509 | -
rxn01300_c: ATP:L-homoserine O-phosphotransferase | ATP + L-Homoserine <-> ADP + H+ + O-Phospho-L-homoserine | cytosol | 2.7.1.39 | 1590_._269_._peg_._632 | -
rxn01069_c: O-phospho-L-homoserine phosphate-lyase (adding water;L-threonine-forming) | H2O + O-Phospho-L-homoserine -> Phosphate + L-Threonine | cytosol | 4.2.3.1, 4.2.99.2 | 1590_._269_._peg_._1909 | -
rxn00404_c: L-Arginine:glycine amidinotransferase | Glycine + L-Arginine <-> Ornithine + Glycocyamine | cytosol | 2.1.4.1 | 1590_._269_._peg_._1187 or 1590_._269_._peg_._1257 | -
rxn12191_c: rxn12191 | NADP + Choline <-> NADPH + H+ + Betaine aldehyde | cytosol | 1.1.1.-, 1.1.1.1 | 1590_._269_._peg_._1144 or 1590_._269_._peg_._1648 or 1590_._269_._peg_._1803 or 1590_._269_._peg_._2883 or 1590_._269_._peg_._830 | -
rxn10770_c: choline dehydrogenase | NAD + Choline <-> NADH + H+ + Betaine aldehyde | cytosol | 1.1.1.1 | 1590_._269_._peg_._1144 or 1590_._269_._peg_._1648 or 1590_._269_._peg_._1803 or 1590_._269_._peg_._2883 or 1590_._269_._peg_._830 | -
rxn00742_c: L-cystathionine cysteine-lyase (deaminating; 2-oxobutanoate-forming) | H2O + Cystathionine -> NH3 + L-Cysteine + 2-Oxobutyrate | cytosol | 4.4.1.1 | 1590_._269_._peg_._897 | -
rxn05909_c: L-serine hydro-lyase (adding hydrogen sulfide, L-cysteine-forming) | L-Serine + H+ + H2S <-> H2O + L-Cysteine | cytosol | 4.2.1.22 | 1590_._269_._peg_._896 | -
rxn00166_c: D-serine ammonia-lyase | D-Serine -> NH3 + Pyruvate | cytosol | 4.3.1.18 | 1590_._269_._peg_._1886 | -
rxn00165_c: L-serine ammonia-lyase | L-Serine -> NH3 + Pyruvate | cytosol | 4.2.1.13, 4.3.1.17, 4.3.1.19 | 1590_._269_._peg_._693 and 1590_._269_._peg_._694 | -
rxn00692_c: 5,10-Methylenetetrahydrofolate:glycine hydroxymethyltransferase | H2O + Glycine + 5-10-Methylenetetrahydrofolate <-> L-Serine + Tetrahydrofolate | cytosol | 2.1.2.1 | 1590_._269_._peg_._2205 | -
rxn01964_c: L-serine hydro-lyase [adding 1-C-(indol-3-yl)glycerol 3-phosphate; L-tryptophan and glyceraldehyde-3-phosphate-forming] | L-Serine + Indoleglycerol phosphate -> H2O + L-Tryptophan + Glyceraldehyde3-phosphate | cytosol | 4.2.1.20 | 1590_._269_._peg_._2889 and 1590_._269_._peg_._2890 | -
rxn06600_c: S-aminomethyldihydrolipoylprotein:(6S)-tetrahydrofolate aminomethyltransferase (ammonia-forming) | Tetrahydrofolate + S-Aminomethyldihydrolipoylprotein -> NH3 + 5-10-Methylenetetrahydrofolate + Dihydrolipolprotein | cytosol | 2.1.2.10 | 1590_._269_._peg_._1944 | -